Reactions with no subsystem in Vibrio parahaemolyticus RIMD 2210633 (part 1 of 2)
Subsystem of KBase model GCF_000196095.1, a genome-scale metabolic model of Vibrio parahaemolyticus RIMD 2210633. It holds 202 reactions and 191 genes.

1. FACOAL160(ISO), EC 6.2.1.3
   ATP + CoA + fa6 => PPi + AMP + fa6coa  (cytosol)
   Genes: VP_RS11760 and VP_RS01695 and VP_RS08335 and VP_RS09555 and fadD and VP_RS20690

2. isohexadecanoyl-1-acylglycerol-3-phosphate O-acyltransferase, EC 2.3.1.51
   fa6coa + 1-isohexadecanoyl-sn-glycerol 3-phosphate => CoA + H+ + 1,2-diisohexadecanoyl-sn-glycerol 3-phosphate  (cytosol)
   Genes: VP_RS04565 and VP_RS13035 and VP_RS21140

3. isohexadecanoyl-phosphatidate cytidylyltransferase, EC 2.7.7.41
   CTP + 1,2-diisohexadecanoyl-sn-glycerol 3-phosphate <=> PPi + H+ + CDP-1,2-diisohexadecanoylglycerol  (cytosol)
   Genes: VP_RS11225

4. isohexadecanoyl-CDPdiacylglycerol-serine O-phosphatidyltransferase, EC 2.7.8.8
   L-Serine + CDP-1,2-diisohexadecanoylglycerol => CMP + 2 H+ + Diisohexadecanoylphosphatidylserine  (cytosol)
   Genes: pssA

5. isohexadecanoyl-phosphatidylserine decarboxylase, EC 4.1.1.65
   2 H+ + Diisohexadecanoylphosphatidylserine <=> CO2 + Diisohexadecanoylphosphatidylethanolamine  (cytosol)
   Genes: asd

6. isohexadecanoyl-CDPdiacylglycerol:sn-glycerol-3-phosphate 3-phosphatidyltransferase, EC 2.7.8.5
   Glycerol-3-phosphate + CDP-1,2-diisohexadecanoylglycerol <=> CMP + Diisohexadecanoylphosphatidylglycerophosphate  (cytosol)
   Genes: pgsA

7. isohexadecanoyl-Phosphatidylglycerophosphate phosphohydrolase, EC 3.1.3.27
   H2O + Diisohexadecanoylphosphatidylglycerophosphate => Phosphate + H+ + Diisohexadecanoylphosphatidylglycerol  (cytosol)
   Genes: pgpA or VP_RS15870

8. isohexadecanoyl-cardiolipin synthase
   2 Diisohexadecanoylphosphatidylglycerol <=> Glycerol + Isohexadecanoylcardiolipin (B. subtilis)  (cytosol)
   Genes: VP_RS16885 and cls

9. stearoyl-cardiolipin synthase
   2 Phosphatidylglycerol dioctadecanoyl <=> Glycerol + Stearoylcardiolipin (B. subtilis)  (cytosol)
   Genes: VP_RS16885 and cls

10. isoheptadecanoyl-cardiolipin synthase
   2 Diisoheptadecanoylphosphatidylglycerol <=> Glycerol + Isoheptadecanoylcardiolipin (B. subtilis)  (cytosol)
   Genes: VP_RS16885 and cls

11. anteisoheptadecanoyl-cardiolipin synthase
   2 Dianteisoheptadecanoylphosphatidylglycerol <=> Glycerol + Anteisoheptadecanoylcardiolipin (B. subtilis)  (cytosol)
   Genes: VP_RS16885 and cls

12. myristoyl-cardiolipin synthase
   2 Phosphatidylglycerol ditetradecanoyl <=> Glycerol + Myristoylcardiolipin (B. subtilis)  (cytosol)
   Genes: VP_RS16885 and cls

13. isopentadecanoyl-cardiolipin synthase
   2 Diisopentadecanoylphosphatidylglycerol <=> Glycerol + Isopentadecanoylcardiolipin (B. subtilis)  (cytosol)
   Genes: VP_RS16885 and cls

14. palmitoyl-cardiolipin synthase
   2 Phosphatidylglycerol dihexadecanoyl <=> Glycerol + Palmitoylcardiolipin (B. subtilis)  (cytosol)
   Genes: VP_RS16885 and cls

15. isotetradecanoyl-cardiolipin synthase
   2 Diisotetradecanoylphosphatidylglycerol <=> Glycerol + Isotetradecanoylcardiolipin (B. subtilis)  (cytosol)
   Genes: VP_RS16885 and cls

16. anteisopentadecanoyl-cardiolipin synthase
   2 Dianteisopentadecanoylphosphatidylglycerol <=> Glycerol + Anteisopentadecanoylcardiolipin (B. subtilis)  (cytosol)
   Genes: VP_RS16885 and cls

17. GramNegativeBiomass auto biomass
   35.5403 H2O + 40.1102 ATP + 0.00309647 NAD + 0.00309647 NADP + 0.00309647 CoA + 0.00309647 FAD + 0.00309647 Pyridoxal phosphate + 0.00309647 S-Adenosyl-L-methionine + 0.219088 L-Glutamate + 0.00309647 Heme + 0.00309647 Mn2+ + 0.50987 Glycine + 0.00309647 Zn2+ + 0.427934 L-Alanine + 0.135407 GTP + 0.285438 L-Lysine + 0.200831 L-Aspartate + 0.00309647 GSH + 0.00309647 Sulfate + 0.246697 L-Arginine + 0.0841036 CTP + 0.219088 L-Glutamine + 0.179456 L-Serine + 0.00309647 TPP + 0.00309647 Cu2+ + 0.127801 L-Methionine + 0.0908319 UTP + 0.00309647 Ca2+ + 0.0472019 L-Tryptophan + 0.154519 L-Phenylalanine + 0.120677 L-Tyrosine + 0.0761465 L-Cysteine + 0.00309647 Tetrahydrofolate + 0.00309647 Cl- + 0.375389 L-Leucine + 0.0174954 dATP + 0.00309647 Putrescine + 0.0792636 L-Histidine + 0.184355 L-Proline + 0.200831 L-Asparagine + 0.00309647 Co2+ + 0.352233 L-Valine + 0.211073 L-Threonine + 0.00309647 Calomide + 0.00309647 10-Formyltetrahydrofolate + 0.00309647 K+ + 0.00309647 Riboflavin + 0.0145475 dGTP + 0.00309647 Mg + 0.00309647 Spermidine + 0.241799 L-Isoleucine + 0.00309647 5-Methyltetrahydrofolate + 0.0145475 dCTP + 0.0174954 TTP + 0.00309647 Siroheme + 0.0250106 Bactoprenyl diphosphate + 0.00309647 Fe2+ + 0.00309647 fe3 + 0.00309647 ACP + 0.00309647 2-Demethylmenaquinone 8 + 0.0250106 core oligosaccharide lipid A + 0.00309647 Menaquinone 8 + 0.010648 phosphatidylethanolamine dioctadecanoyl + 0.010648 Phosphatidylglycerol dioctadecanoyl + 0.00309647 Ubiquinone-8 + 0.0250106 Peptidoglycan polymer (n subunits) + 0.010648 Diisoheptadecanoylphosphatidylethanolamine + 0.010648 Dianteisoheptadecanoylphosphatidylethanolamine + 0.010648 Diisoheptadecanoylphosphatidylglycerol + 0.010648 Dianteisoheptadecanoylphosphatidylglycerol + 0.010648 Stearoylcardiolipin (B. subtilis) + 0.010648 Isoheptadecanoylcardiolipin (B. subtilis) + 0.010648 Anteisoheptadecanoylcardiolipin (B. subtilis) + Protein biosynthesis + DNA replication + RNA transcription => 40 ADP + 39.9969 Phosphate + 0.484604 PPi + 40 H+ + 0.00309647 Dimethylbenzimidazole + 0.00309647 Cobinamide + Biomass + 0.00309647 apo-ACP + 0.0250106 Peptidoglycan polymer (n-1 subunits)  (cytosol)

18. Peptidoglycan subunit synthesis
   Undecaprenyl-diphospho-N-acetylmuramoyl--N-acetylglucosamine-L-ala-D-glu-meso-2-6-diaminopimeloyl-D-ala-D-ala + Peptidoglycan polymer (n-1 subunits) <=> Bactoprenyl diphosphate + Peptidoglycan polymer (n subunits)  (cytosol)
   Genes: VP_RS13510 and mrcB

19. isohexadecanoyl-Diacylglycerol kinase, EC 2.7.1.107
   ATP + 1,2-Diisohexadecanoyl-sn-glycerol <=> ADP + 1,2-diisohexadecanoyl-sn-glycerol 3-phosphate  (cytosol)
   Genes: VP_RS21295 and VP_RS00955

20. isohexadecanoyl-glycerol-3-phosphate O-acyltransferase, EC 2.3.1.15
   Glycerol-3-phosphate + fa6coa => CoA + 1-isohexadecanoyl-sn-glycerol 3-phosphate  (cytosol)
   Genes: plsB or (plsX and plsY)

21. 14-methyl-pentadecanoyl-ACP:[acyl-carrier-protein] transferase, EC 2.3.1.0
   CoA + 2 H+ + 14-methyl-pentadecanoyl-ACP <=> fa6coa + ACP  (cytosol)
   Genes: fabD

22. [Acyl-carrier-protein] acetyltransferase
   CoA + Myristoyl-ACP <=> Myristoyl-CoA + ACP  (cytosol)
   Genes: fabD

23. myristoyl-glycerol-3-phosphate O-acyltransferase, EC 2.3.1.15
   Glycerol-3-phosphate + Myristoyl-CoA => CoA + 1-tetradecanoyl-sn-glycerol 3-phosphate  (cytosol)
   Genes: plsB or (plsX and plsY)

24. myristoyl-1-acylglycerol-3-phosphate O-acyltransferase, EC 2.3.1.51
   H+ + Myristoyl-CoA + 1-tetradecanoyl-sn-glycerol 3-phosphate => CoA + 1,2-ditetradecanoyl-sn-glycerol 3-phosphate  (cytosol)
   Genes: VP_RS04565 and VP_RS13035 and VP_RS21140

25. stearyl-ACP:[acyl-carrier-protein] transferase, EC 2.3.1.3
   CoA + H+ + Octodecanoyl-ACP <=> strcoa + ACP  (cytosol)
   Genes: fabD

26. stearoyl-1-acylglycerol-3-phosphate O-acyltransferase, EC 2.3.1.51
   H+ + strcoa + 1-octadecanoyl-sn-glycerol 3-phosphate => CoA + 1,2-dioctadecanoyl-sn-glycerol 3-phosphate  (cytosol)
   Genes: VP_RS04565 and VP_RS13035 and VP_RS21140

27. 13-methyl-tetra-decanoyl-ACP:[acyl-carrier-protein] transferase, EC 2.3.1.0
   CoA + 2 H+ + 13-methyl-tetra-decanoyl-ACP <=> fa3coa + ACP  (cytosol)
   Genes: fabD

28. isopentadecanoyl-glycerol-3-phosphate O-acyltransferase, EC 2.3.1.15
   Glycerol-3-phosphate + fa3coa => CoA + 1-isopentadecanoyl-sn-glycerol 3-phosphate  (cytosol)
   Genes: plsB or (plsX and plsY)

29. isopentadecanoyl-1-acylglycerol-3-phosphate O-acyltransferase, EC 2.3.1.51
   fa3coa + 1-isopentadecanoyl-sn-glycerol 3-phosphate => CoA + H+ + 1,2-diisopentadecanoyl-sn-glycerol 3-phosphate  (cytosol)
   Genes: VP_RS04565 and VP_RS13035 and VP_RS21140

30. isopentadecanoyl-Diacylglycerol kinase, EC 2.7.1.107
   ATP + 1,2-Diisopentadecanoyl-sn-glycerol <=> ADP + 1,2-diisopentadecanoyl-sn-glycerol 3-phosphate  (cytosol)
   Genes: VP_RS21295 and VP_RS00955

31. isopentadecanoyl-phosphatidate cytidylyltransferase, EC 2.7.7.41
   CTP + 1,2-diisopentadecanoyl-sn-glycerol 3-phosphate <=> PPi + H+ + CDP-1,2-diisopentadecanoylglycerol  (cytosol)
   Genes: VP_RS11225

32. isopentadecanoyl-CDPdiacylglycerol:sn-glycerol-3-phosphate 3-phosphatidyltransferase, EC 2.7.8.5
   Glycerol-3-phosphate + CDP-1,2-diisopentadecanoylglycerol <=> CMP + Diisopentadecanoylphosphatidylglycerophosphate  (cytosol)
   Genes: pgsA

33. isopentadecanoyl-Phosphatidylglycerophosphate phosphohydrolase, EC 3.1.3.27
   H2O + Diisopentadecanoylphosphatidylglycerophosphate => Phosphate + H+ + Diisopentadecanoylphosphatidylglycerol  (cytosol)
   Genes: pgpA or VP_RS15870

34. isopentadecanoyl-CDPdiacylglycerol-serine O-phosphatidyltransferase, EC 2.7.8.8
   L-Serine + CDP-1,2-diisopentadecanoylglycerol => CMP + 2 H+ + Diisopentadecanoylphosphatidylserine  (cytosol)
   Genes: pssA

35. isopentadecanoyl-phosphatidylserine decarboxylase, EC 4.1.1.65
   2 H+ + Diisopentadecanoylphosphatidylserine <=> CO2 + Diisopentadecanoylphosphatidylethanolamine  (cytosol)
   Genes: asd

36. 2-methylbutanoyl-CoA:[acyl-carrier-protein] transferase, EC 2.3.1.0
   2-Methylbutyryl-CoA + ACP <=> CoA + H+ + 2-methylbutyryl-ACP  (cytosol)
   Genes: fabD

37. 4-methyl-3-oxo-hexanoyl-ACP:malonyl-[acyl-carrier-protein] C-acyltransferase (decarboxylating), EC 2.3.1.0
   Malonyl-acyl-carrierprotein- + 2-methylbutyryl-ACP => CO2 + ACP + 4-methyl-3-oxo-hexanoyl-ACP  (cytosol)
   Genes: fabF and VP_RS19815 and VP_RS09995

38. 2-methylpropionyl-CoA:[acyl-carrier-protein] transferase, EC 2.3.1.0
   Isobutyryl-CoA + ACP <=> CoA + H+ + isobutyryl-ACP  (cytosol)
   Genes: fabD

39. 2-methylpropionyl-ACP:malonyl-[acyl-carrier-protein] C-acyltransferase (decarboxylating), EC 2.3.1.0
   Malonyl-acyl-carrierprotein- + isobutyryl-ACP => CO2 + ACP + 4-methyl-3-oxo-pentanoyl-ACP  (cytosol)
   Genes: fabF and VP_RS19815 and VP_RS09995

40. 14-methyl-hexa-decanoyl-ACP:[acyl-carrier-protein] transferase, EC 2.3.1.0
   CoA + 2 H+ + 14-methyl-hexa-decanoyl-ACP <=> fa12coa + ACP  (cytosol)
   Genes: fabD

41. anteisoheptadecanoyl-1-acylglycerol-3-phosphate O-acyltransferase, EC 2.3.1.51
   fa12coa + 1-anteisoheptadecanoyl-sn-glycerol 3-phosphate => CoA + H+ + 1,2-dianteisoheptadecanoyl-sn-glycerol 3-phosphate  (cytosol)
   Genes: VP_RS04565 and VP_RS13035 and VP_RS21140

42. anteisoheptadecanoyl-Diacylglycerol kinase, EC 2.7.1.107
   ATP + 1,2-Dianteisoheptadecanoyl-sn-glycerol <=> ADP + 1,2-dianteisoheptadecanoyl-sn-glycerol 3-phosphate  (cytosol)
   Genes: VP_RS21295 and VP_RS00955

43. anteisoheptadecanoyl-phosphatidate cytidylyltransferase, EC 2.7.7.41
   CTP + 1,2-dianteisoheptadecanoyl-sn-glycerol 3-phosphate <=> PPi + H+ + CDP-1,2-dianteisoheptadecanoylglycerol  (cytosol)
   Genes: VP_RS11225

44. anteisoheptadecanoyl-CDPdiacylglycerol-serine O-phosphatidyltransferase, EC 2.7.8.8
   L-Serine + CDP-1,2-dianteisoheptadecanoylglycerol => CMP + 2 H+ + Dianteisoheptadecanoylphosphatidylserine  (cytosol)
   Genes: pssA

45. anteisoheptadecanoyl-phosphatidylserine decarboxylase, EC 4.1.1.65
   2 H+ + Dianteisoheptadecanoylphosphatidylserine <=> CO2 + Dianteisoheptadecanoylphosphatidylethanolamine  (cytosol)
   Genes: asd

46. anteisoheptadecanoyl-CDPdiacylglycerol:sn-glycerol-3-phosphate 3-phosphatidyltransferase, EC 2.7.8.5
   Glycerol-3-phosphate + CDP-1,2-dianteisoheptadecanoylglycerol <=> CMP + Dianteisoheptadecanoylphosphatidylglycerophosphate  (cytosol)
   Genes: pgsA

47. anteisoheptadecanoyl-Phosphatidylglycerophosphate phosphohydrolase, EC 3.1.3.27
   H2O + Dianteisoheptadecanoylphosphatidylglycerophosphate => Phosphate + H+ + Dianteisoheptadecanoylphosphatidylglycerol  (cytosol)
   Genes: pgpA or VP_RS15870

48. anteisoheptadecanoyl-glycerol-3-phosphate O-acyltransferase, EC 2.3.1.15
   Glycerol-3-phosphate + fa12coa => CoA + 1-anteisoheptadecanoyl-sn-glycerol 3-phosphate  (cytosol)
   Genes: plsB or (plsX and plsY)

49. 12-methyl-tetra-decanoyl-ACP:[acyl-carrier-protein] transferase, EC 2.3.1.0
   CoA + 2 H+ + 12-methyl-tetra-decanoyl-ACP <=> fa4coa + ACP  (cytosol)
   Genes: fabD

50. anteisopentadecanoyl-glycerol-3-phosphate O-acyltransferase, EC 2.3.1.15
   Glycerol-3-phosphate + fa4coa => CoA + 1-anteisopentadecanoyl-sn-glycerol 3-phosphate  (cytosol)
   Genes: plsB or (plsX and plsY)

51. anteisopentadecanoyl-1-acylglycerol-3-phosphate O-acyltransferase, EC 2.3.1.51
   fa4coa + 1-anteisopentadecanoyl-sn-glycerol 3-phosphate => CoA + H+ + 1,2-dianteisopentadecanoyl-sn-glycerol 3-phosphate  (cytosol)
   Genes: VP_RS04565 and VP_RS13035 and VP_RS21140

52. anteisopentadecanoyl-phosphatidate cytidylyltransferase, EC 2.7.7.41
   CTP + 1,2-dianteisopentadecanoyl-sn-glycerol 3-phosphate <=> PPi + H+ + CDP-1,2-dianteisopentadecanoylglycerol  (cytosol)
   Genes: VP_RS11225

53. anteisopentadecanoyl-CDPdiacylglycerol-serine O-phosphatidyltransferase, EC 2.7.8.8
   L-Serine + CDP-1,2-dianteisopentadecanoylglycerol => CMP + 2 H+ + Dianteisopentadecanoylphosphatidylserine  (cytosol)
   Genes: pssA

54. anteisopentadecanoyl-phosphatidylserine decarboxylase, EC 4.1.1.65
   2 H+ + Dianteisopentadecanoylphosphatidylserine <=> CO2 + Dianteisopentadecanoylphosphatidylethanolamine  (cytosol)
   Genes: asd

55. anteisopentadecanoyl-CDPdiacylglycerol:sn-glycerol-3-phosphate 3-phosphatidyltransferase, EC 2.7.8.5
   Glycerol-3-phosphate + CDP-1,2-dianteisopentadecanoylglycerol <=> CMP + Dianteisopentadecanoylphosphatidylglycerophosphate  (cytosol)
   Genes: pgsA

56. anteisopentadecanoyl-Phosphatidylglycerophosphate phosphohydrolase, EC 3.1.3.27
   H2O + Dianteisopentadecanoylphosphatidylglycerophosphate => Phosphate + H+ + Dianteisopentadecanoylphosphatidylglycerol  (cytosol)
   Genes: pgpA or VP_RS15870

57. anteisopentadecanoyl-Diacylglycerol kinase, EC 2.7.1.107
   ATP + 1,2-Dianteisopentadecanoyl-sn-glycerol <=> ADP + 1,2-dianteisopentadecanoyl-sn-glycerol 3-phosphate  (cytosol)
   Genes: VP_RS21295 and VP_RS00955

58. 12-methyl-tridecanoyl-ACP:[acyl-carrier-protein] transferase, EC 2.3.1.0
   CoA + 2 H+ + 12-methyl-tridecanoyl-ACP <=> fa1coa + ACP  (cytosol)
   Genes: fabD

59. isotetradecanoyl-1-acylglycerol-3-phosphate O-acyltransferase, EC 2.3.1.51
   fa1coa + 1-isotetradecanoyl-sn-glycerol 3-phosphate => CoA + H+ + 1,2-diisotetradecanoyl-sn-glycerol 3-phosphate  (cytosol)
   Genes: VP_RS04565 and VP_RS13035 and VP_RS21140

60. isotetradecanoyl-phosphatidate cytidylyltransferase, EC 2.7.7.41
   CTP + 1,2-diisotetradecanoyl-sn-glycerol 3-phosphate <=> PPi + H+ + CDP-1,2-diisotetradecanoylglycerol  (cytosol)
   Genes: VP_RS11225

61. isotetradecanoyl-CDPdiacylglycerol-serine O-phosphatidyltransferase, EC 2.7.8.8
   L-Serine + CDP-1,2-diisotetradecanoylglycerol => CMP + 2 H+ + Diisotetradecanoylphosphatidylserine  (cytosol)
   Genes: pssA

62. isotetradecanoyl-phosphatidylserine decarboxylase, EC 4.1.1.65
   2 H+ + Diisotetradecanoylphosphatidylserine <=> CO2 + Diisotetradecanoylphosphatidylethanolamine  (cytosol)
   Genes: asd

63. isotetradecanoyl-CDPdiacylglycerol:sn-glycerol-3-phosphate 3-phosphatidyltransferase, EC 2.7.8.5
   Glycerol-3-phosphate + CDP-1,2-diisotetradecanoylglycerol <=> CMP + Diisotetradecanoylphosphatidylglycerophosphate  (cytosol)
   Genes: pgsA

64. isotetradecanoyl-Phosphatidylglycerophosphate phosphohydrolase, EC 3.1.3.27
   H2O + Diisotetradecanoylphosphatidylglycerophosphate => Phosphate + H+ + Diisotetradecanoylphosphatidylglycerol  (cytosol)
   Genes: pgpA or VP_RS15870

65. isotetradecanoyl-Diacylglycerol kinase, EC 2.7.1.107
   ATP + 1,2-Diisotetradecanoyl-sn-glycerol <=> ADP + 1,2-diisotetradecanoyl-sn-glycerol 3-phosphate  (cytosol)
   Genes: VP_RS21295 and VP_RS00955

66. isotetradecanoyl-glycerol-3-phosphate O-acyltransferase, EC 2.3.1.15
   Glycerol-3-phosphate + fa1coa => CoA + 1-isotetradecanoyl-sn-glycerol 3-phosphate  (cytosol)
   Genes: plsB or (plsX and plsY)

67. 15-methyl-hexa-decanoyl-ACP:[acyl-carrier-protein] transferase, EC 2.3.1.0
   CoA + 2 H+ + 15-methyl-hexa-decanoyl-ACP <=> fa11coa + ACP  (cytosol)
   Genes: fabD

68. isoheptadecanoyl-glycerol-3-phosphate O-acyltransferase, EC 2.3.1.15
   Glycerol-3-phosphate + fa11coa => CoA + 1-isoheptadecanoyl-sn-glycerol 3-phosphate  (cytosol)
   Genes: plsB or (plsX and plsY)

69. isoheptadecanoyl-1-acylglycerol-3-phosphate O-acyltransferase, EC 2.3.1.51
   fa11coa + 1-isoheptadecanoyl-sn-glycerol 3-phosphate => CoA + H+ + 1,2-diisoheptadecanoyl-sn-glycerol 3-phosphate  (cytosol)
   Genes: VP_RS04565 and VP_RS13035 and VP_RS21140

70. isoheptadecanoyl-Diacylglycerol kinase, EC 2.7.1.107
   ATP + 1,2-Diisoheptadecanoyl-sn-glycerol <=> ADP + 1,2-diisoheptadecanoyl-sn-glycerol 3-phosphate  (cytosol)
   Genes: VP_RS21295 and VP_RS00955

71. isoheptadecanoyl-phosphatidate cytidylyltransferase, EC 2.7.7.41
   CTP + 1,2-diisoheptadecanoyl-sn-glycerol 3-phosphate <=> PPi + H+ + CDP-1,2-diisoheptadecanoylglycerol  (cytosol)
   Genes: VP_RS11225

72. isoheptadecanoyl-CDPdiacylglycerol-serine O-phosphatidyltransferase, EC 2.7.8.8
   L-Serine + CDP-1,2-diisoheptadecanoylglycerol => CMP + 2 H+ + Diisoheptadecanoylphosphatidylserine  (cytosol)
   Genes: pssA

73. isoheptadecanoyl-phosphatidylserine decarboxylase, EC 4.1.1.65
   2 H+ + Diisoheptadecanoylphosphatidylserine <=> CO2 + Diisoheptadecanoylphosphatidylethanolamine  (cytosol)
   Genes: asd

74. isoheptadecanoyl-CDPdiacylglycerol:sn-glycerol-3-phosphate 3-phosphatidyltransferase, EC 2.7.8.5
   Glycerol-3-phosphate + CDP-1,2-diisoheptadecanoylglycerol <=> CMP + Diisoheptadecanoylphosphatidylglycerophosphate  (cytosol)
   Genes: pgsA

75. isoheptadecanoyl-Phosphatidylglycerophosphate phosphohydrolase, EC 3.1.3.27
   H2O + Diisoheptadecanoylphosphatidylglycerophosphate => Phosphate + H+ + Diisoheptadecanoylphosphatidylglycerol  (cytosol)
   Genes: pgpA or VP_RS15870

76. 3-methylbutanoyl-CoA:[acyl-carrier-protein] transferase, EC 2.3.1.0
   Isovaleryl-CoA + ACP <=> CoA + H+ + isovaleryl-ACP  (cytosol)
   Genes: fabD

77. 3-methylbutanoyl-ACP:malonyl-[acyl-carrier-protein] C-acyltransferase (decarboxylating), EC 2.3.1.0
   Malonyl-acyl-carrierprotein- + isovaleryl-ACP => CO2 + ACP + 5-methyl-3-oxo-hexanoyl-ACP  (cytosol)
   Genes: fabF and VP_RS19815 and VP_RS09995

78. 5-methyl-3-oxo-hexanoyl-ACP:NADP+ oxidoreductase, EC 1.1.1.0
   NADPH + H+ + 5-methyl-3-oxo-hexanoyl-ACP <=> NADP + 5-methyl-3-hydroxy-hexanoyl-ACP  (cytosol)
   Genes: fabG and VP_RS21415

79. 5-methyl-3-hydroxy-hexanoyl-ACP hydro-lyase, EC 4.2.1.0
   5-methyl-3-hydroxy-hexanoyl-ACP => H2O + 5-methyl-trans-hex-2-enoyl-ACP  (cytosol)

80. 5-methyl-trans-hex-2-enoyl-ACP:NADP+ oxidoreductase (A-specific), EC 1.3.1.0
   NADPH + H+ + 5-methyl-trans-hex-2-enoyl-ACP => NADP + 5-methyl-hexanoyl-ACP  (cytosol)

81. 5-methyl-hexanoyl-ACP:malonyl-[acyl-carrier-protein] C-acyltransferase (decarboxylating), EC 2.3.1.0
   Malonyl-acyl-carrierprotein- + 5-methyl-hexanoyl-ACP => CO2 + ACP + 7-methyl-3-oxo-octanoyl-ACP  (cytosol)
   Genes: VP_RS19815 and fabF and VP_RS09995

82. 7-methyl-3-oxo-octanoyl-ACP:NADP+ oxidoreductase, EC 1.1.1.0
   NADPH + H+ + 7-methyl-3-oxo-octanoyl-ACP <=> NADP + 7-methyl-3-hydroxy-octanoyl-ACP  (cytosol)
   Genes: fabG and VP_RS21415

83. 7-methyl-3-hydroxy-octanoyl-ACP hydro-lyase, EC 4.2.1.0
   7-methyl-3-hydroxy-octanoyl-ACP => H2O + 7-methyl-trans-oct-2-enoyl-ACP  (cytosol)

84. 7-methyl-trans-oct-2-enoyl-ACP:NADP+ oxidoreductase (A-specific), EC 1.3.1.0
   NADPH + H+ + 7-methyl-trans-oct-2-enoyl-ACP => NADP + 7-methyl-octanoyl-ACP  (cytosol)

85. 7-methyl-octanoyl-ACP:malonyl-[acyl-carrier-protein] C-acyltransferase (decarboxylating), EC 2.3.1.0
   Malonyl-acyl-carrierprotein- + 7-methyl-octanoyl-ACP => CO2 + ACP + 9-methyl-3-oxo-decanoyl-ACP  (cytosol)
   Genes: fabF and VP_RS19815 and VP_RS09995

86. 9-methyl-3-oxo-decanoyl-ACP:NADP+ oxidoreductase, EC 1.1.1.0
   NADPH + H+ + 9-methyl-3-oxo-decanoyl-ACP <=> NADP + 9-methyl-3-hydroxy-decanoyl-ACP  (cytosol)
   Genes: fabG and VP_RS21415

87. 9-methyl-3-hydroxy-decanoyl-ACP hydro-lyase, EC 4.2.1.0
   9-methyl-3-hydroxy-decanoyl-ACP => H2O + 9-methyl-trans-dec-2-enoyl-ACP  (cytosol)

88. 9-methyl-trans-dec-2-enoyl-ACP:NAD+ oxidoreductase (A-specific), EC 1.3.1.0
   NADH + H+ + 9-methyl-trans-dec-2-enoyl-ACP => NAD + 9-methyl-decanoyl-ACP  (cytosol)

89. 9-methyl-decanoyl-ACP:malonyl-[acyl-carrier-protein] C-acyltransferase (decarboxylating), EC 2.3.1.0
   Malonyl-acyl-carrierprotein- + 9-methyl-decanoyl-ACP => CO2 + ACP + 11-methyl-3-oxo-dodecanoyl-ACP  (cytosol)
   Genes: fabF and VP_RS19815 and VP_RS09995

90. 11-methyl-3-oxo-dodecanoyl-ACP:NADP+ oxidoreductase, EC 1.1.1.0
   NADPH + H+ + 11-methyl-3-oxo-dodecanoyl-ACP <=> NADP + 11-methyl-3-hydroxy-dodecanoyl-ACP  (cytosol)
   Genes: fabG and VP_RS21415

91. 11-methyl-3-hydroxy-dodecanoyl-ACP hydro-lyase, EC 4.2.1.0
   11-methyl-3-hydroxy-dodecanoyl-ACP => H2O + 11-methyl-trans-dodec-2-enoyl-ACP  (cytosol)

92. 11-methyl-trans-dodec-2-enoyl-ACP:NAD+ oxidoreductase (A-specific), EC 1.3.1.0
   NADH + H+ + 11-methyl-trans-dodec-2-enoyl-ACP => NAD + 11-methyl-dodecanoyl-ACP  (cytosol)